Cardiolipin Biosynthesis CL(a-15:0/i-16:0/i-22:0/a-25:0) (SMP0441792)

Organism: Homo sapiens
Category: Metabolite Pathway / Metabolic

Summary
Cardiolipin (CL) is an important component of the inner mitochondrial membrane where it constitutes about 20% of the total lipid composition. It is essential for the optimal function of numerous enzymes that are involved in mitochondrial energy metabolism (Wikipedia). Cardiolipin biosynthesis occurs mainly in the mitochondria, but there also exists an alternative synthesis route for CDP-diacylglycerol that takes place in the endoplasmic reticulum. This second route may supplement this pathway. All membrane-localized enzymes are coloured dark green in the image. First, dihydroxyacetone phosphate (or glycerone phosphate) from glycolysis is used by the cytosolic enzyme glycerol-3-phosphate dehydrogenase [NAD(+)] to synthesize sn-glycerol 3-phosphate. Second, the mitochondrial outer membrane enzyme glycerol-3-phosphate acyltransferase esterifies an acyl-group to the sn-1 position of sn-glycerol 3-phosphate to form 1-acyl-sn-glycerol 3-phosphate (lysophosphatidic acid or LPA). Third, the enzyme 1-acyl-sn-glycerol-3-phosphate acyltransferase converts LPA into phosphatidic acid (PA or 1,2-diacyl-sn-glycerol 3-phosphate) by esterifying an acyl-group to the sn-2 position of the glycerol backbone. PA is then transferred to the inner mitochondrial membrane to continue cardiolipin synthesis. Fourth, magnesium-dependent phosphatidate cytidylyltransferase catalyzes the conversion of PA into CDP-diacylglycerol. Fifth, CDP-diacylglycerol--glycerol-3-phosphate 3-phosphatidyltransferase synthesizes phosphatidylglycerophosphate (PGP). Sixth, phosphatidylglycerophosphatase and protein-tyrosine phosphatase dephosphorylates PGP to form phosphatidylglycerol (PG). Last, cardiolipin synthase catalyzes the synthesis of cardiolipin by transferring a phosphatidyl group from a second CDP-diacylglycerol to PG. It requires a divalent metal cation cofactor.

References
PMID 16678169, PMID 21173190, PMID 22409430, PMID 18238778, PMID 24549054, PMID 7772607, PMID 14702039, PMID 17974005